A KEGG organism pathway
Organism: Tolypothrix sp. PCC 7712 (Prokaryotes > Bacteria > Cyanobacteriota > Tolypothrix)
The steps and any description are KEGG's general ones. This genome's genes are matched to them by orthology.

Reactions:
  2-Oxo-3-hydroxy-4-phosphobutanoate <=> O-Phospho-4-hydroxy-L-threonine. O-Phospho-4-hydroxy-L-threonine + 2-Oxoglutarate <=> 2-Oxo-3-hydroxy-4-phosphobutanoate + L-Glutamate (R05085, EC 2.6.1.52). Catalysed by phosphoserine aminotransferase: HGR01_33325.
  3-Amino-2-oxopropyl phosphate => Pyridoxine phosphate. 3-Amino-2-oxopropyl phosphate + 1-Deoxy-D-xylulose 5-phosphate <=> Pyridoxine phosphate + Orthophosphate + 2 H2O (R05838, EC 2.6.99.2). Catalysed by pyridoxine 5-phosphate synthase: HGR01_20930.
  Pyridoxine phosphate => Pyridoxal phosphate. Pyridoxine phosphate + Oxygen <=> Hydrogen peroxide + Pyridoxal phosphate (R00278, EC 1.4.3.5). Catalysed by pyridoxamine 5'-phosphate oxidase: pdxH (HGR01_08500), HGR01_34075.
  O-Phospho-4-hydroxy-L-threonine => 4-Hydroxy-L-threonine. O-Phospho-4-hydroxy-L-threonine + H2O <=> 4-Hydroxy-L-threonine + Orthophosphate (R05086, EC 4.2.3.1). Catalysed by threonine synthase: HGR01_09520, HGR01_32435.
  Pyridoxine <=> Pyridoxal. Pyridoxine + NADP+ <=> Pyridoxal + NADPH + H+ (R01708, EC 1.1.1.65). Catalysed by pyridoxine 4-dehydrogenase: HGR01_32930.
  Pyridoxine <=> Pyridoxal. Pyridoxine + Oxygen <=> Pyridoxal + Hydrogen peroxide (R01711, EC 1.4.3.5). Catalysed by pyridoxamine 5'-phosphate oxidase: pdxH, HGR01_34075.
  Pyridoxamine phosphate => Pyridoxal phosphate. Pyridoxamine phosphate + H2O + Oxygen <=> Pyridoxal phosphate + Ammonia + Hydrogen peroxide (R00277, EC 1.4.3.5). Catalysed by pyridoxamine 5'-phosphate oxidase: pdxH, HGR01_34075.
  Pyridoxamine <=> Pyridoxal. Pyridoxamine + H2O + Oxygen <=> Pyridoxal + Ammonia + Hydrogen peroxide (R01710, EC 1.4.3.5). Catalysed by pyridoxamine 5'-phosphate oxidase: pdxH, HGR01_34075.

This pathway is Vitamin B6 metabolism - Tolypothrix sp. PCC 7712.
KEGG pathway toz00750
Class: Metabolism > Metabolism of cofactors and vitamins
